Lipopolysaccharide biosynthesis in Aliivibrio salmonicida LFI1238
Subsystem of KBase model GCF_000196495.1, a genome-scale metabolic model of Aliivibrio salmonicida LFI1238. It holds 18 reactions and 15 genes.
The model file names no subsystems; reactions are grouped by the subsystem or pathway that their identifiers have in BiGG, VMH, KEGG or MetaCyc, so a group may be only a fragment of its pathway.

1. phosphoenolpyruvate:D-arabinose-5-phosphate C-(1-carboxyvinyl)transferase (phosphate-hydrolysing, 2-carboxy-2-oxoethyl-forming), EC 2.5.1.55, 4.1.2.16
   H2O + Phosphoenolpyruvate + D-Arabinose5-phosphate -> Phosphate + 3-Deoxy-D-manno-octulosonate8-phosphate  (cytosol)
   Genes: VSAL_RS04460
   KEGG R03254

2. 3-Deoxy-D-manno-octulosonate-8-phosphate 8-phosphohydrolase, EC 3.1.3.45
   H2O + 3-Deoxy-D-manno-octulosonate8-phosphate -> Phosphate + KDO  (cytosol)
   Genes: VSAL_RS02840
   KEGG R03350

3. CTP:3-deoxy-D-manno-octulosonate cytidylyltransferase, EC 2.7.7.38
   CTP + KDO -> PPi + H+ + CMP-KDO  (cytosol)
   Genes: VSAL_RS19830
   KEGG R03351

4. CMP-3-deoxy-D-manno-oct-2-ulosonate:(KDO)-lipid IVA 3-deoxy-D-manno-oct-2-ulosonate transferase, EC 2.4.99.13
   CMP-KDO + KDO-lipid IV(A) -> CMP + H+ + kdo2-lipid iva  (cytosol)
   KEGG R06285

5. Endotoxin Synthesis (lauroyl transferase), EC 2.3.1.-, 2.3.1.241
   kdo2-lipid iva + Dodecanoyl-ACP -> Lauroyl-KDO2-lipid IV(A) + ACP  (cytosol)
   Genes: VSAL_RS11420 and VSAL_RS01245 and VSAL_RS18785
   KEGG R05146

6. Endotoxin Synthesis (myristoyl transferase), EC 2.3.1.-
   Lauroyl-KDO2-lipid IV(A) + Myristoyl-ACP -> kdo2-lipid a + ACP  (cytosol)
   KEGG R05075

7. CMP-3-deoxy-D-manno-oct-2-ulosonate:lipid IVA 3-deoxy-D-manno-oct-2-ulosonate transferase, EC 2.4.99.12
   CMP-KDO + Lipid IV(A) -> CMP + H+ + KDO-lipid IV(A)  (cytosol)
   KEGG R04658

8. (R)-3-Hydroxytetradecanoly-[acyl-carrier-protein]:UDP-N-acetyl-glucosamine 3-O-(3-hydroxytetradecanoyl)transferase, EC 2.3.1.129
   UDP-N-acetylglucosamine + H+ + HMA -> UDP-3-O-(beta-hydroxymyristoyl)-N-acetylglucosamine + ACP  (cytosol)
   Genes: VSAL_RS12625
   KEGG R04567

9. UDP-3-O-[(3R)-3-hydroxymyristoyl]-N-acetylglucosamine amidohydrolase, EC 3.5.1.108
   H2O + UDP-3-O-(beta-hydroxymyristoyl)-N-acetylglucosamine <-> Acetate + UDP-3-O-(beta-hydroxymyristoyl)-D-glucosamine  (cytosol)
   Genes: VSAL_RS13835
   KEGG R04587

10. (3R)-3-hydroxymyristoyl-[acyl-carrier protein]:UDP-3-O-[(3R)-3-hydroxymyristoyl]-alpha-D-glucosamine N-acetyltransferase, EC 2.3.1.191
   UDP-3-O-(beta-hydroxymyristoyl)-D-glucosamine + HMA -> UDP-2,3-bis(3-hydroxytetradecanoyl)glucosamine + ACP  (cytosol)
   Genes: VSAL_RS12635
   KEGG R04550

11. UDP-2,3-bis(3-hydroxytetradecanoyl)glucosamine:2,3-bis-(3-hydroxytetradecanoyl)-alpha-D-glucosaminyl-1-phosphate 2,3-bis(3-hydroxytetradecanoyl)-glucosaminyltransferase, EC 2.4.1.182
   UDP-2,3-bis(3-hydroxytetradecanoyl)glucosamine + Lipid X <-> UDP + Lipid A disaccharide  (cytosol)
   Genes: VSAL_RS12620
   KEGG R04606

12. ATP:2,3,2',3'-tetrakis(3-hydroxytetradecanoyl)-D-glucosaminyl-beta-D-1,6-glucosaminyl-alpha-phosphate 4-O'-phosphotransferase, EC 2.7.1.130
   ATP + Lipid A disaccharide <-> ADP + H+ + Lipid IV(A)  (cytosol)
   Genes: VSAL_RS19840
   KEGG R04657

13. UDP-2,3-bis[(3R)-3-hydroxymyristoyl]-alpha-D-glucosamine 2,3-bis[(3R)-3-hydroxymyristoyl]-beta-D-glucosaminyl 1-phosphate phosphohydrolase, EC 3.6.1.54
   H2O + UDP-2,3-bis(3-hydroxytetradecanoyl)glucosamine -> 2 H+ + UMP + Lipid X  (cytosol)
   Genes: VSAL_RS10190
   KEGG R04549

14. D-glycero-beta-D-manno-heptose-7-phosphate aldose-ketose-isomerase, EC 5.3.1.28
   Sedoheptulose7-phosphate -> D-Glycero-D-manno-heptose7-phosphate  (cytosol)
   KEGG R09768

15. ATP:D-glycero-beta-D-manno-heptose 7-phosphate 1-phosphotransferase, EC 2.7.1.167
   ATP + D-Glycero-D-manno-heptose7-phosphate -> ADP + H+ + D-Glycero-D-manno-heptose1-7-bisphosphate  (cytosol)
   KEGG R05646

16. D-glycero-beta-D-manno-heptose 1,7-bisphosphate 7-phosphohydrolase, EC 3.1.3.82
   H2O + D-Glycero-D-manno-heptose1-7-bisphosphate -> Phosphate + D-Glycero-D-manno-heptose1-phosphate  (cytosol)
   Genes: VSAL_RS04925
   KEGG R05647

17. ATP:D-glycero-beta-D-manno-heptose 1-phosphate adenylyltransferase, EC 2.7.7.70
   ATP + D-Glycero-D-manno-heptose1-phosphate -> PPi + ADP-D-glycero-D-manno-heptose  (cytosol)
   KEGG R05644

18. ADP-D-glycero-D-manno-heptose 6-epimerase, EC 5.1.3.20
   ADP-D-glycero-D-manno-heptose <-> ADP-L-glycero-D-manno-heptose  (cytosol)
   Genes: VSAL_RS01065 and VSAL_RS01590
   KEGG R05176

Genes: VSAL_RS19840, VSAL_RS04460, VSAL_RS02840, VSAL_RS04925, VSAL_RS12620, VSAL_RS12635, VSAL_RS13835, VSAL_RS19830, VSAL_RS11420, VSAL_RS01245, VSAL_RS18785, VSAL_RS12625, VSAL_RS10190, VSAL_RS01065, VSAL_RS01590